2-methylcitrate cycle II in an organism or community that the file does not name
Subsystem of 2025-01-08_Scott_draft-model-from-KBase_PHB_Michelle (C-CoMP-STC/GEM-mit1002), a genome-scale metabolic model of an organism or community that the file does not name. It holds 3 reactions.
The model file names no subsystems; reactions are grouped by the subsystem or pathway that their identifiers have in BiGG, VMH, KEGG or MetaCyc, so a group may be only a fragment of its pathway.

reaction | equation | compartment | EC | gene rule | PMID
2-methylcitrate synthase | H2O + Oxaloacetate + Propionyl-CoA -> CoA + H+ + (1S,2S)-2-hydroxy-1-methylpropane-1,2,3-tricarboxylate | cytosol | 2.3.3.5 | - | -
2-methylcitrate dehydratase (2-methyl-trans-aconitate forming) | (1S,2S)-2-hydroxy-1-methylpropane-1,2,3-tricarboxylate -> H2O + (1E)-1-methylprop-1-ene-1,2,3-tricarboxylate | cytosol | 4.2.1.117 | - | -
2-methylaconitate isomerase | (1E)-1-methylprop-1-ene-1,2,3-tricarboxylate -> cis-2-Methylaconitate | cytosol | - | - | -